Reactions with no subsystem in Bibersteinia trehalosi USDA-ARS-USMARC-192
Subsystem of Path2Models BMID000000142246, a genome-scale metabolic model of Bibersteinia trehalosi USDA-ARS-USMARC-192. It holds 17 reactions and 32 genes.

1. succinate:acceptor oxidoreductase (MNXR56677_i), EC 1.3.99.1
   AH2 + fumarate(2-) <-> succinate(2-) + an oxidized electron acceptor  (intracellular)
   Genes: WQG_3420 or WQG_3430 or WQG_3440 or WQG_3450

2. O3-acetyl-L-serine:thiosulfate 2-amino-2-carboxyethyltransferase (reducing, L-cysteine-forming) (MNXR15807_i), EC 2.5.1.47, 2.5.1.49, 4.2.99.8
   H(+) + thioredoxin + trioxidosulfanidosulfate(1-) + O-acetyl-L-serine zwitterion <-> thioredoxin disulfide + acetate + L-cysteine zwitterion + HSO(3)(-)  (intracellular)
   Genes: WQG_4160

3. citrate oxaloacetate-lyase (forming acetate from the pro-S carboxymethyl group of citrate) (MNXR1171_i), EC 4.1.3.6
   citrate <-> acetate + oxaloacetate  (intracellular)
   Genes: WQG_12880 or WQG_12890 or WQG_12900 or WQG_12830

4. methanol:hydrogen-peroxide oxidoreductase (MNXR4427_i), EC 1.11.1.21, 1.11.1.6, 1.11.1.7
   2 H2O + formaldehyde <-> methanol + hydrogen peroxide  (intracellular)
   Genes: WQG_18730

5. Cystathionine L-homocysteine-lyase (deaminating) (MNXR14767_i), EC 4.4.1.8
   H2O + cystathionine <-> homocysteine zwitterion + NH4(+) + pyruvate  (intracellular)
   Genes: WQG_13860

6. 2-Acetolactate pyruvate-lyase (carboxylating) (MNXR56370_i), EC 2.2.1.6
   pyruvate + 2-Hydroxyethyl-ThPP <-> H(+) + 2-acetyllactate + Thiamine diphosphate  (intracellular)
   Genes: WQG_12020 or WQG_12030

7. pyruvate:NAD+ 2-oxidoreductase (CoA-acetylating) (MNXR4132_i), EC 1.2.1.-, 1.2.1.51, 1.2.4.1, 1.8.1.4, 2.3.1.12
   CoA + pyruvate + NAD(+) <-> NADH(2-) + CO(2) + acetyl-CoA(4-)  (intracellular)
   Genes: WQG_11360 or WQG_11370 or WQG_11380 or WQG_6030

8. Acetyl-CoA:carbon-dioxide ligase (ADP-forming) (MNXR48676_i), EC 6.4.1.2
   acetyl-CoA(4-) + Carboxybiotin-carboxyl-carrier protein <-> malonyl-CoA(5-) + Holo-[carboxylase]  (intracellular)
   Genes: WQG_10010 or WQG_21250 or WQG_4530 or WQG_4540

9. biotin-carboxyl-carrier-protein:carbon-dioxide ligase (ADP-forming) (MNXR48675_i), EC 6.3.4.14
   ATP + bicarbonate + Holo-[carboxylase] <-> Carboxybiotin-carboxyl-carrier protein + ADP + phosphate  (intracellular)
   Genes: WQG_4540 or WQG_10010 or WQG_21250 or WQG_4530

10. 2-Oxoglutarate dehydrogenase complex (MNXR595_i), EC 1.2.1.52, 1.2.4.2, 1.8.1.4, 2.3.1.61
   CoA + 2-oxoglutarate + NAD(+) <-> NADH(2-) + CO(2) + succinyl-CoA(5-)  (intracellular)
   Genes: WQG_11360 or WQG_13220 or WQG_13230

11. 2-oxoglutarate:[dihydrolipoyllysine-residue succinyltransferase]-lipoyllysine 2-oxidoreductase (decarboxylating, acceptor-succinylating) (MNXR48458_i), EC 1.2.4.2
   2 H(+) + 2-oxoglutarate + Enzyme N6-(lipoyl)lysine <-> CO(2) + [Dihydrolipoyllysine-residue succinyltransferase] S-succinyldihydrolipoyllysine  (intracellular)
   Genes: WQG_11360 or WQG_13220 or WQG_13230

12. R09094 (MNXR55423_i)
   H(+) + formate <-> CO(2) + H2  (intracellular)
   Genes: WQG_10490 or WQG_10500 or WQG_10510 or WQG_10520

13. RXN-13158.c (MNXR5662_i), EC 1.1.1.85
   NAD(+) + (2R,3S)-3-isopropylmalate(2-) <-> NADH(2-) + CO(2) + 4-methyl-2-oxopentanoate  (intracellular)
   Genes: WQG_10250

14. L-Histidinol:NAD+ oxidoreductase (MNXR2968_i), EC 1.1.1.23
   3 H(+) + 2 NADH(2-) + L-histidine zwitterion <-> L-histidinol(1+) + H2O + 2 NAD(+)  (intracellular)
   Genes: WQG_4940

15. citrate hydroxymutase (MNXR30608_i), EC 4.2.1.3
   isocitrate(3-) <-> citrate  (intracellular)
   Genes: WQG_12840

16. 3-isopropylmalate dehydratase (MNXR6217_i), EC 4.2.1.33
   (2S)-2-isopropylmalate(2-) <-> (2R,3S)-3-isopropylmalate(2-)  (intracellular)
   Genes: WQG_8980 or WQG_8970

17. BIOMASS_REACTION
   glycine + L-tyrosine zwitterion + L-aspartate(1-) + L-lysinium(1+) + L-threonine zwitterion + L-isoleucine zwitterion + L-leucine zwitterion + L-valine zwitterion + L-argininium(1+) + L-asparagine zwitterion + glutamate(1-) + L-glutamine zwitterion + L-proline + L-histidine zwitterion + L-alanine zwitterion + L-serine + L-cysteine zwitterion + L-methionine zwitterion + L-phenylalanine + L-tryptophan zwitterion + AMP + GMP(3-) + CMP + UMP(2-) + dAMP + dGMP(2-) + dCMP(2-) + dTMP + glycogen + ATP -> ADP + phosphate + biomass  (biomass)

Genes: WQG_3420, WQG_3430, WQG_3440, WQG_3450, WQG_12880, WQG_12890, WQG_12900, WQG_12830, WQG_4540, WQG_10010, WQG_21250, WQG_4530, WQG_4160, WQG_12020, WQG_12030, WQG_18730, WQG_13860, WQG_12840, WQG_11360, WQG_11370, WQG_11380, WQG_6030, WQG_13220, WQG_13230, WQG_10490, WQG_10500, WQG_10510, WQG_10520, WQG_10250, WQG_8980, WQG_8970, WQG_4940